One subsystem of AGORA2 Streptococcus agalactiae GB00884, a genome-scale metabolic model of Streptococcus agalactiae GB00884, version 2.01: 5 reactions and 10 genes.

1. acetolactate decarboxylase, EC 4.1.1.5
   (S)-2-Acetolactate + proton => (R)-Acetoin + Carbon dioxide  (cytosol)
   Genes: SAG0344_RS112750 or WP_000005484.1
   MetaNetX MNXR79588

2. acetoin dehydrogenase complex, EC 2.3.1.190
   (R)-Acetoin + Coenzyme A + Nicotinamide adenine dinucleotide <=> Acetaldehyde + Acetyl-CoA + proton + Nicotinamide adenine dinucleotide - reduced  (cytosol)
   Genes: SAG0344_RS114525 and SAG0344_RS114520 and SAG0344_RS114515 and SAG0344_RS114510
   MetaNetX MNXR9077

3. R R butanediol dehydrogenase, EC 1.1.1.4
   R R 2 3 Butanediol + Nicotinamide adenine dinucleotide <=> (R)-Acetoin + proton + Nicotinamide adenine dinucleotide - reduced  (cytosol)
   Genes: SAG0344_RS111865
   MetaNetX MNXR79587

4. acetoacetyl-CoA reductase reversible
   Acetoacetyl-CoA + proton + Nicotinamide adenine dinucleotide phosphate - reduced => (S)-3-hydroxybutanoyl-CoA(4-) + Nicotinamide adenine dinucleotide phosphate  (cytosol)
   Genes: (WP_000153115.1 or SAG0344_RS117015) or (WP_000153115.1 or SAG0344_RS117015)

5. succinate-semialdehyde dehydrogenase (NAD), reversible, EC 1.2.1.16, 1.2.1.24
   Water + Nicotinamide adenine dinucleotide + Succinic semialdehyde <=> 2 proton + Nicotinamide adenine dinucleotide - reduced + Succinate  (cytosol)
   Genes: SAG0344_RS118045
   MetaNetX MNXR4909

Genes: SAG0344_RS112750, WP_000005484.1, SAG0344_RS114525, SAG0344_RS114520, SAG0344_RS114515, SAG0344_RS114510, SAG0344_RS111865, WP_000153115.1, SAG0344_RS117015, SAG0344_RS118045

Subsystem: Butanoate metabolism